One subsystem of ModelinRefCondition_pap (SystemsBioinformatics/cbmpy), a genome-scale metabolic model of an organism or community that the file does not name: 3 reactions.
The model file names no subsystems; reactions are grouped by the subsystem or pathway that their identifiers have in BiGG, VMH, KEGG or MetaCyc, so a group may be only a fragment of its pathway.

reaction | equation | compartment | EC | gene rule | PMID
2C-methyl-D-erythritol 2,4 cyclodiphosphate dehydratase | NADPH + 2-C-methyl-D-erythritol 2,4-cyclodiphosphate → H2O + NADP+ + 1-hydroxy-2-methyl-2-(E)-butenyl 4-diphosphate | cytosol | - | - | -
1-hydroxy-2-methyl-2-(E)-butenyl 4-diphosphate reductase (ipdp) | H+ + NADPH + 1-hydroxy-2-methyl-2-(E)-butenyl 4-diphosphate → H2O + NADP+ + Isopentenyl diphosphate | cytosol | 1.17.1.2 | - | -
1-hydroxy-2-methyl-2-(E)-butenyl 4-diphosphate reductase (dmpp) | H+ + NADPH + 1-hydroxy-2-methyl-2-(E)-butenyl 4-diphosphate → H2O + NADP+ + Dimethylallyl diphosphate | cytosol | 1.17.1.2 | - | -

Subsystem: Terpenoid backbone biosynthesis